AGORA2 Staphylococcus aureus M1544: Glycerophospholipid metabolism (part 2 of 2)
Organism: Staphylococcus aureus M1544
160 reactions and 22 genes.

83. isopentadecanoyl-glycerol-3-phosphate O-acyltransferase (G3PATI15), EC 2.3.1.15
   Glycerol 3-phosphate + proton + fa3coa,Iso-C15:0 CoA Isopentadecanoyl-CoA → 1-isopentadecanoyl-sn-glycerol 3-phosphate (13-methyl-tetradecanoyl, iso-C15) + Coenzyme A  (cytosol)
   Genes: UEK_RS13570 and UEK_RS12900

84. isopentadecanoyl-1-acylglycerol-3-phosphate O-acyltransferase (ACOAAGPATI15), EC 2.3.1.51
   1-isopentadecanoyl-sn-glycerol 3-phosphate (13-methyl-tetradecanoyl, iso-C15) + fa3coa,Iso-C15:0 CoA Isopentadecanoyl-CoA → Coenzyme A + proton + 1,2-diisopentadecanoyl-sn-glycerol 3-phosphate (13-methyl-tetradecanoyl, iso-C15)  (cytosol)
   Genes: UEK_RS15540

85. isopentadecanoyl-phosphatidate cytidylyltransferase (DASYNI15), EC 2.7.7.41
   CTP + proton + 1,2-diisopentadecanoyl-sn-glycerol 3-phosphate (13-methyl-tetradecanoyl, iso-C15) → CDP-1,2-diisopentadecanoylglycerol (13-methyl-tetradecanoyl, iso-C15) + Diphosphate  (cytosol)
   Genes: UEK_RS13085

86. isopentadecanoyl-CDPdiacylglycerolsn-glycerol-3-phosphate 3-phosphatidyltransferase (PGSAI15), EC 2.7.8.5
   CDP-1,2-diisopentadecanoylglycerol (13-methyl-tetradecanoyl, iso-C15) + Glycerol 3-phosphate → CMP + proton + Phosphatidylglycerophosphate (13-methyltetradecanoyl, iso-C15)  (cytosol)
   Genes: UEK_RS13195

87. isohexadecanoyl-glycerol-3-phosphate O-acyltransferase (G3PATI16), EC 2.3.1.15
   Glycerol 3-phosphate + proton + fa6coa,Iso-C16:0 CoA Isohexadecanoyl-CoA → 1-isohexadecanoyl-sn-glycerol 3-phosphate (14-methyl-pentadecanoyl, iso-C16) + Coenzyme A  (cytosol)
   Genes: UEK_RS13570 and UEK_RS12900

88. isohexadecanoyl-1-acylglycerol-3-phosphate O-acyltransferase (ACOAAGPATI16), EC 2.3.1.51
   1-isohexadecanoyl-sn-glycerol 3-phosphate (14-methyl-pentadecanoyl, iso-C16) + fa6coa,Iso-C16:0 CoA Isohexadecanoyl-CoA → Coenzyme A + proton + 1,2-diisohexadecanoyl-sn-glycerol 3-phosphate (14-methyl-pentadecanoyl, iso-C16)  (cytosol)
   Genes: UEK_RS15540

89. isohexadecanoyl-phosphatidate cytidylyltransferase (DASYNI16), EC 2.7.7.41
   CTP + proton + 1,2-diisohexadecanoyl-sn-glycerol 3-phosphate (14-methyl-pentadecanoyl, iso-C16) → CDP-1,2-diisohexadecanoylglycerol (14-methyl-pentadecanoyl, iso-C16) + Diphosphate  (cytosol)
   Genes: UEK_RS13085

90. isohexadecanoyl-CDPdiacylglycerolsn-glycerol-3-phosphate 3-phosphatidyltransferase (PGSAI16), EC 2.7.8.5
   CDP-1,2-diisohexadecanoylglycerol (14-methyl-pentadecanoyl, iso-C16) + Glycerol 3-phosphate → CMP + proton + Phosphatidylglycerophosphate (14-methylpentadecanoyl, iso-C16)  (cytosol)
   Genes: UEK_RS13195

91. isoheptadecanoyl-glycerol-3-phosphate O-acyltransferase (G3PATI17), EC 2.3.1.15
   Glycerol 3-phosphate + fa11coa, Iso-C17:0 CoA Isoheptadecanoyl-CoA → 1-isoheptadecanoyl-sn-glycerol 3-phosphate (15-methyl-hexadecanoyl, iso-C17) + Coenzyme A  (cytosol)
   Genes: UEK_RS13570 and UEK_RS12900

92. isoheptadecanoyl-1-acylglycerol-3-phosphate O-acyltransferase (ACOAAGPATI17), EC 2.3.1.51
   1-isoheptadecanoyl-sn-glycerol 3-phosphate (15-methyl-hexadecanoyl, iso-C17) + fa11coa, Iso-C17:0 CoA Isoheptadecanoyl-CoA → Coenzyme A + 1,2-diisoheptadecanoyl-sn-glycerol 3-phosphate (15-methyl-hexadecanoyl, iso-C17)  (cytosol)
   Genes: UEK_RS15540

93. isoheptadecanoyl-phosphatidate cytidylyltransferase (DASYNI17), EC 2.7.7.41
   CTP + proton + 1,2-diisoheptadecanoyl-sn-glycerol 3-phosphate (15-methyl-hexadecanoyl, iso-C17) → CDP-1,2-diisoheptadecanoylglycerol (15-methyl-hexadecanoyl, iso-C17) + Diphosphate  (cytosol)
   Genes: UEK_RS13085

94. isoheptadecanoyl-CDPdiacylglycerolsn-glycerol-3-phosphate 3-phosphatidyltransferase (PGSAI17), EC 2.7.8.5
   CDP-1,2-diisoheptadecanoylglycerol (15-methyl-hexadecanoyl, iso-C17) + Glycerol 3-phosphate → CMP + proton + Phosphatidylglycerophosphate (15-methyl-hexadecanoyl, iso-C17)  (cytosol)
   Genes: UEK_RS13195

95. isoheptadecanoyl-Phosphatidylglycerophosphate phosphohydrolase (PGPPI17), EC 3.1.3.27
   Water + Phosphatidylglycerophosphate (15-methyl-hexadecanoyl, iso-C17) → Phosphatidylglycerol (15-methyl-hexadecanoyl, iso-C17) + hydrogenphosphate  (cytosol)

96. isoheptadecanoyl-CDPdiacylglycerol-serine O-phosphatidyltransferase (PSSAI17), EC 2.7.8.8
   CDP-1,2-diisoheptadecanoylglycerol (15-methyl-hexadecanoyl, iso-C17) + L-serine → CMP + proton + Phosphatidylserine (15-methyl-hexadecanoyl, iso-C17)  (cytosol)

97. isoheptadecanoyl-phosphatidylserine decarboxylase (PSDI17), EC 4.1.1.65
   proton + Phosphatidylserine (15-methyl-hexadecanoyl, iso-C17) → Carbon dioxide + Phosphatidylethanolamine (15-methyl-hexadecanoyl, iso-C17)  (cytosol)

98. isoheptadecanoyl-phosphatidic acid phosphatase (PAI17P), EC 3.1.3.4
   Water + 1,2-diisoheptadecanoyl-sn-glycerol 3-phosphate (15-methyl-hexadecanoyl, iso-C17) → 1,2-Diisoheptadecanoyl-sn-glycerol + hydrogenphosphate  (cytosol)

99. isoheptadecanoyl-Diacylglycerol kinase (IHDGK), EC 2.7.1.107
   1,2-Diisoheptadecanoyl-sn-glycerol + ATP → ADP + proton + 1,2-diisoheptadecanoyl-sn-glycerol 3-phosphate (15-methyl-hexadecanoyl, iso-C17)  (cytosol)
   Genes: UEK_RS14715

100. glycerol-3-phosphate cytidylyltransferase (G3PCT), EC 2.7.7.39
   CTP + Glycerol 3-phosphate + proton → CDPglycerol + Diphosphate  (cytosol)
   Genes: UEK_RS09495

101. Glycerol-3-Phosphate Dehydrogenase (NAD) (G3PD1), EC 1.1.1.94
   Glycerol 3-phosphate + Nicotinamide adenine dinucleotide ⇌ Dihydroxyacetone phosphate + proton + Nicotinamide adenine dinucleotide - reduced  (cytosol)
   Genes: UEK_RS14210

102. Alkaline Phosphatase (ALKP), EC 3.1.3.1
   Dihydroxyacetone phosphate + Water → glycerone + hydrogenphosphate  (cytosol)
   Genes: UEK_RS05725

103. glycerol-3-phosphate dehydrogenase (NADP) (G3PD2), EC 1.1.1.94
   Glycerol 3-phosphate + Nicotinamide adenine dinucleotide phosphate → Dihydroxyacetone phosphate + proton + Nicotinamide adenine dinucleotide phosphate - reduced  (cytosol)
   Genes: UEK_RS14210

104. glycerol-3-phosphate dehydrogenase (ubiquinone-8) (G3PD5), EC 1.1.99.5
   Glycerol 3-phosphate + Ubiquinone-8 → Dihydroxyacetone phosphate + Ubiquinol-8  (cytosol)
   Genes: UEK_RS13280

105. glycerol-3-phosphate dehydrogenase (menaquinone-8) (G3PD6), EC 1.1.99.5
   Glycerol 3-phosphate + Menaquinone 8 → Dihydroxyacetone phosphate + Menaquinol 8  (cytosol)
   Genes: UEK_RS13280

106. glycerol-3-phosphate dehydrogenase (demethylmenaquinone-8) (G3PD7), EC 1.1.99.5
   2-Demethylmenaquinone 8 + Glycerol 3-phosphate → 2-Demethylmenaquinol 8 + Dihydroxyacetone phosphate  (cytosol)
   Genes: UEK_RS13280

107. glycerol 3 phosphate dehydrogenase FAD irreversible (G3PD8i)
   Flavin adenine dinucleotide oxidized + Glycerol 3-phosphate → Dihydroxyacetone phosphate + Flavin adenine dinucleotide reduced  (cytosol)
   Genes: UEK_RS13280

108. Phosphatidylserine syntase (n-C18:0) (PSSA180), EC 2.7.8.8
   CDP-1,2-dioctadecanoylglycerol + L-serine → CMP + proton + phosphatidylserine (dioctadecanoyl, n-C18:0)  (cytosol)

109. Phosphatidylserine decarboxylase (n-C18:0) (PSD180), EC 4.1.1.65
   proton + phosphatidylserine (dioctadecanoyl, n-C18:0) → Carbon dioxide + phosphatidylethanolamine (dioctadecanoyl, n-C18:0)  (cytosol)

110. anteisopentadecanoyl-UDP-glucosyltransferase (monoglucosyl) (AIPDUDPMG)
   1,2-Dianteisopentadecanoyl-sn-glycerol + UDPglucose ⇌ proton + Monoglucosyl-1,2 dianteisopentadecanoylglycerol + UDP  (cytosol)
   Genes: UEK_RS11350

111. anteisopentadecanoyl-UDP-glucosyltransferase (diglucosyl) (AIPDUDPG)
   Monoglucosyl-1,2 dianteisopentadecanoylglycerol + UDPglucose ⇌ Diglucosyl-1,2 dianteisopentadecanoylglycerol + proton + UDP  (cytosol)
   Genes: UEK_RS11350

112. 6-carboxyhexanoate-CoA ligase (CHCOAL), EC 6.2.1.14
   ATP + Coenzyme A + Pimelate → AMP + Pimeloyl-CoA + Diphosphate  (cytosol)

113. diacylglycerol kinase (n-C12:0) (DAGK120), EC 2.7.1.107
   1,2-Diacyl-sn-glycerol (didodecanoyl, n-C12:0) + ATP → ADP + proton + 1,2-didodecanoyl-sn-glycerol 3-phosphate  (cytosol)
   Genes: UEK_RS14715

114. diacylglycerol kinase (n-C14:0) (DAGK140), EC 2.7.1.107
   1,2-Diacyl-sn-glycerol (ditetradecanoyl, n-C14:0) + ATP → ADP + proton + 1,2-ditetradecanoyl-sn-glycerol 3-phosphate  (cytosol)
   Genes: UEK_RS14715

115. diacylglycerol kinase (n-C14:1) (DAGK141), EC 2.7.1.107
   1,2-Diacyl-sn-glycerol (ditetradec-7-enoyl, n-C14:1) + ATP → ADP + proton + 1,2-ditetradec-7-enoyl-sn-glycerol 3-phosphate  (cytosol)
   Genes: UEK_RS14715

116. diacylglycerol kinase (n-C16:0) (DAGK160), EC 2.7.1.107
   1,2-Diacyl-sn-glycerol (dihexadecanoyl, n-C16:0) + ATP → ADP + proton + 1,2-dihexadecanoyl-sn-glycerol 3-phosphate  (cytosol)
   Genes: UEK_RS14715

117. diacylglycerol kinase (n-C16:1) (DAGK161), EC 2.7.1.107
   1,2-Diacyl-sn-glycerol (dihexadec-9-enoyl, n-C16:1) + ATP → ADP + proton + 1,2-dihexadec-9-enoyl-sn-glycerol 3-phosphate  (cytosol)
   Genes: UEK_RS14715

118. diacylglycerol kinase (n-C18:1) (DAGK181), EC 2.7.1.107
   1,2-Diacyl-sn-glycerol (dioctadec-11-enoyl, n-C18:1) + ATP → ADP + proton + 1,2-dioctadec-11-enoyl-sn-glycerol 3-phosphate  (cytosol)
   Genes: UEK_RS14715

119. Glycerophosphodiester Phosphodiesterase (Glycerophosphocholine) (GPDDA1), EC 3.1.4.2, 3.1.4.46
   sn-Glycero-3-phosphocholine + Water → Choline + Glycerol 3-phosphate + proton  (cytosol)
   Genes: (UEK_RS12220 or UEK_RS06305) or (UEK_RS07340 or UEK_RS11070 or UEK_RS15505)

120. anteisopentadecanoyl-Diacylglycerol kinase (IAPDGK), EC 2.7.1.107
   1,2-Dianteisopentadecanoyl-sn-glycerol + ATP → ADP + proton + 1,2-dianteisopentadecanoyl-sn-glycerol 3-phosphate (12-methyl-tetradecanoyl, anteiso-C15)  (cytosol)
   Genes: UEK_RS14715

121. isohexadecanoyl-Diacylglycerol kinase (IHXDGK), EC 2.7.1.107
   1,2-Diisohexadecanoyl-sn-glycerol + ATP → ADP + proton + 1,2-diisohexadecanoyl-sn-glycerol 3-phosphate (14-methyl-pentadecanoyl, iso-C16)  (cytosol)
   Genes: UEK_RS14715

122. isopentadecanoyl-Diacylglycerol kinase (IPDGK), EC 2.7.1.107
   1,2-Diisopentadecanoyl-sn-glycerol + ATP → ADP + proton + 1,2-diisopentadecanoyl-sn-glycerol 3-phosphate (13-methyl-tetradecanoyl, iso-C15)  (cytosol)
   Genes: UEK_RS14715

123. isotetradecanoyl-Diacylglycerol kinase (ITDGK), EC 2.7.1.107
   1,2-Diisotetradecanoyl-sn-glycerol + ATP → ADP + proton + 1,2-diisotetradecanoyl-sn-glycerol 3-phosphate (12-methyl-tridecanoyl, iso-C14)  (cytosol)
   Genes: UEK_RS14715

124. Lysophospholipase L1 (2-acylglycerophosphoethanolamine, n-C12:0) (LPLIPAL1E120), EC 3.1.1.5
   1-Acyl-sn-glycero-3-phosphoethanolamine (n-C12:0) + Water → laurate + sn-Glycero-3-phosphoethanolamine + proton  (cytosol)
   Genes: UEK_RS15740 or UEK_RS13285

125. Glycerophosphodiester phosphodiesterase (Glycerophosphoethanolamine) (GPDDA2), EC 3.1.4.46
   sn-Glycero-3-phosphoethanolamine + Water → Ethanolamine + Glycerol 3-phosphate + proton  (cytosol)
   Genes: (UEK_RS12220 or UEK_RS06305) or (UEK_RS07340 or UEK_RS11070 or UEK_RS15505)

126. Lysophospholipase L1 (2-acylglycerophosphoethanolamine, n-C14:0) (LPLIPAL1E140), EC 3.1.1.5
   1-Acyl-sn-glycero-3-phosphoethanolamine (n-C14:0) + Water → sn-Glycero-3-phosphoethanolamine + proton + tetradecanoate (n-C14:0)  (cytosol)
   Genes: UEK_RS15740 or UEK_RS13285

127. Lysophospholipase L1 (2-acylglycerophosphoethanolamine, n-C14:1) (LPLIPAL1E141), EC 3.1.1.5
   1-Acyl-sn-glycero-3-phosphoethanolamine (n-C14:1) + Water → sn-Glycero-3-phosphoethanolamine + proton + tetradecenoate (n-C14:1)  (cytosol)
   Genes: UEK_RS13285 or UEK_RS15740

128. Lysophospholipase L1 (2-acylglycerophosphoethanolamine, n-C16:0) (LPLIPAL1E160), EC 3.1.1.5
   1-Acyl-sn-glycero-3-phosphoethanolamine (n-C16:0) + Water → sn-Glycero-3-phosphoethanolamine + proton + Hexadecanoate (n-C16:0)  (cytosol)
   Genes: UEK_RS15740 or UEK_RS13285

129. Lysophospholipase L1 (2-acylglycerophosphoethanolamine, n-C16:1) (LPLIPAL1E161), EC 3.1.1.5
   1-Acyl-sn-glycero-3-phosphoethanolamine (n-C16:1) + Water → sn-Glycero-3-phosphoethanolamine + proton + Hexadecenoate (n-C16:1)  (cytosol)
   Genes: UEK_RS13285 or UEK_RS15740

130. Lysophospholipase L1 (2-acylglycerophosphoethanolamine, n-C18:0) (LPLIPAL1E180), EC 3.1.1.5
   1-Acyl-sn-glycero-3-phosphoethanolamine (n-C18:0) + Water → sn-Glycero-3-phosphoethanolamine + proton + octadecanoate (n-C18:0)  (cytosol)
   Genes: UEK_RS15740 or UEK_RS13285

131. Lysophospholipase L1 (2-acylglycerophosphoethanolamine, n-C18:1) (LPLIPAL1E181), EC 3.1.1.5
   1-Acyl-sn-glycero-3-phosphoethanolamine (n-C18:1) + Water → sn-Glycero-3-phosphoethanolamine + proton + octadecenoate (n-C18:1)  (cytosol)
   Genes: UEK_RS13285 or UEK_RS15740

132. Lysophospholipase L1 (2-acylglycerophosphoglycerol, n-C12:0) (LPLIPAL1G120), EC 3.1.1.5
   1-Acyl-sn-glycero-3-phosphoglycerol (n-C12:0) + Water → laurate + Glycerophosphoglycerol + proton  (cytosol)
   Genes: UEK_RS15740 or UEK_RS13285

133. Glycerophosphodiester phosphodiesterase (Glycerophosphoglycerol) (GPDDA4), EC 3.1.4.46
   Glycerophosphoglycerol + Water → Glycerol 3-phosphate + Glycerol + proton  (cytosol)
   Genes: (UEK_RS12220 or UEK_RS06305) or (UEK_RS15505 or UEK_RS11070 or UEK_RS07340)

134. Lysophospholipase L1 (2-acylglycerophosphoglycerol, n-C14:0) (LPLIPAL1G140), EC 3.1.1.5
   1-Acyl-sn-glycero-3-phosphoglycerol (n-C14:0) + Water → Glycerophosphoglycerol + proton + tetradecanoate (n-C14:0)  (cytosol)
   Genes: UEK_RS15740 or UEK_RS13285

135. Lysophospholipase L1 (2-acylglycerophosphoglycerol, n-C14:1) (LPLIPAL1G141), EC 3.1.1.5
   1-Acyl-sn-glycero-3-phosphoglycerol (n-C14:1) + Water → Glycerophosphoglycerol + proton + tetradecenoate (n-C14:1)  (cytosol)
   Genes: UEK_RS13285 or UEK_RS15740

136. Lysophospholipase L1 (2-acylglycerophosphoglycerol, n-C16:0) (LPLIPAL1G160), EC 3.1.1.5
   1-Acyl-sn-glycero-3-phosphoglycerol (n-C16:0) + Water → Glycerophosphoglycerol + proton + Hexadecanoate (n-C16:0)  (cytosol)
   Genes: UEK_RS13285 or UEK_RS15740

137. Lysophospholipase L1 (2-acylglycerophosphoglycerol, n-C16:1) (LPLIPAL1G161), EC 3.1.1.5
   1-Acyl-sn-glycero-3-phosphoglycerol (n-C16:1) + Water → Glycerophosphoglycerol + proton + Hexadecenoate (n-C16:1)  (cytosol)
   Genes: UEK_RS15740 or UEK_RS13285

138. Lysophospholipase L1 (2-acylglycerophosphoglycerol, n-C18:0) (LPLIPAL1G180), EC 3.1.1.5
   1-Acyl-sn-glycero-3-phosphoglycerol (n-C18:0) + Water → Glycerophosphoglycerol + proton + octadecanoate (n-C18:0)  (cytosol)
   Genes: UEK_RS13285 or UEK_RS15740

139. Lysophospholipase L1 (2-acylglycerophosphoglycerol, n-C18:1) (LPLIPAL1G181), EC 3.1.1.5
   1-Acyl-sn-glycero-3-phosphoglycerol (n-C18:1) + Water → Glycerophosphoglycerol + proton + octadecenoate (n-C18:1)  (cytosol)
   Genes: UEK_RS13285 or UEK_RS15740

140. Lysophospholipase L2 (2-acylglycerophosphotidate, n-C12:0) (LPLIPAL2A120), EC 3.1.1.5
   2-dodecanoyl-sn-glycerol 3-phosphate + Water → laurate + Glycerol 3-phosphate + 2 proton  (cytosol)
   Genes: UEK_RS13285 or UEK_RS15740

141. Lysophospholipase L2 (2-acylglycerophosphotidate, n-C14:0) (LPLIPAL2A140), EC 3.1.1.5
   2-tetradecanoyl-sn-glycerol 3-phosphate + Water → Glycerol 3-phosphate + 2 proton + tetradecanoate (n-C14:0)  (cytosol)
   Genes: UEK_RS15740 or UEK_RS13285

142. Lysophospholipase L2 (2-acylglycerophosphotidate, n-C14:1) (LPLIPAL2A141), EC 3.1.1.5
   2-tetradec-7-enoyl-sn-glycerol 3-phosphate + Water → Glycerol 3-phosphate + 2 proton + tetradecenoate (n-C14:1)  (cytosol)
   Genes: UEK_RS15740 or UEK_RS13285

143. Lysophospholipase L2 (2-acylglycerophosphotidate, n-C16:0) (LPLIPAL2A160), EC 3.1.1.5
   2-hexadecanoyl-sn-glycerol 3-phosphate + Water → Glycerol 3-phosphate + 2 proton + Hexadecanoate (n-C16:0)  (cytosol)
   Genes: UEK_RS13285 or UEK_RS15740

144. Lysophospholipase L2 (2-acylglycerophosphotidate, n-C16:1) (LPLIPAL2A161), EC 3.1.1.5
   2-hexadec-9-enoyl-sn-glycerol 3-phosphate + Water → Glycerol 3-phosphate + 2 proton + Hexadecenoate (n-C16:1)  (cytosol)
   Genes: UEK_RS15740 or UEK_RS13285

145. Lysophospholipase L2 (2-acylglycerophosphotidate, n-C18:0) (LPLIPAL2A180), EC 3.1.1.5
   2-octadecanoyl-sn-glycerol 3-phosphate + Water → Glycerol 3-phosphate + 2 proton + octadecanoate (n-C18:0)  (cytosol)
   Genes: UEK_RS13285 or UEK_RS15740

146. Lysophospholipase L2 (2-acylglycerophosphotidate, n-C18:1) (LPLIPAL2A181), EC 3.1.1.5
   2-octadec-11-enoyl-sn-glycerol 3-phosphate + Water → Glycerol 3-phosphate + 2 proton + octadecenoate (n-C18:1)  (cytosol)
   Genes: UEK_RS13285 or UEK_RS15740

147. Lysophospholipase L2 (2-acylglycerophosphoethanolamine, n-C12:0) (LPLIPAL2E120), EC 3.1.1.5
   2-Acyl-sn-glycero-3-phosphoethanolamine (n-C12:0) + Water → laurate + sn-Glycero-3-phosphoethanolamine + proton  (cytosol)
   Genes: UEK_RS13285 or UEK_RS15740

148. Lysophospholipase L2 (2-acylglycerophosphoethanolamine, n-C14:0) (LPLIPAL2E140), EC 3.1.1.5
   2-Acyl-sn-glycero-3-phosphoethanolamine (n-C14:0) + Water → sn-Glycero-3-phosphoethanolamine + proton + tetradecanoate (n-C14:0)  (cytosol)
   Genes: UEK_RS15740 or UEK_RS13285

149. Lysophospholipase L2 (2-acylglycerophosphoethanolamine, n-C14:1) (LPLIPAL2E141), EC 3.1.1.5
   2-Acyl-sn-glycero-3-phosphoethanolamine (n-C14:1) + Water → sn-Glycero-3-phosphoethanolamine + proton + tetradecenoate (n-C14:1)  (cytosol)
   Genes: UEK_RS15740 or UEK_RS13285

150. Lysophospholipase L2 (2-acylglycerophosphoethanolamine, n-C16:0) (LPLIPAL2E160), EC 3.1.1.5
   2-Acyl-sn-glycero-3-phosphoethanolamine (n-C16:0) + Water → sn-Glycero-3-phosphoethanolamine + proton + Hexadecanoate (n-C16:0)  (cytosol)
   Genes: UEK_RS15740 or UEK_RS13285

151. Lysophospholipase L2 (2-acylglycerophosphoethanolamine, n-C16:1) (LPLIPAL2E161), EC 3.1.1.5
   2-Acyl-sn-glycero-3-phosphoethanolamine (n-C16:1) + Water → sn-Glycero-3-phosphoethanolamine + proton + Hexadecenoate (n-C16:1)  (cytosol)
   Genes: UEK_RS13285 or UEK_RS15740

152. Lysophospholipase L2 (2-acylglycerophosphoethanolamine, n-C18:0) (LPLIPAL2E180), EC 3.1.1.5
   2-Acyl-sn-glycero-3-phosphoethanolamine (n-C18:0) + Water → sn-Glycero-3-phosphoethanolamine + proton + octadecanoate (n-C18:0)  (cytosol)
   Genes: UEK_RS13285 or UEK_RS15740

153. Lysophospholipase L2 (2-acylglycerophosphoethanolamine, n-C18:1) (LPLIPAL2E181), EC 3.1.1.5
   2-Acyl-sn-glycero-3-phosphoethanolamine (n-C18:1) + Water → sn-Glycero-3-phosphoethanolamine + proton + octadecenoate (n-C18:1)  (cytosol)
   Genes: UEK_RS15740 or UEK_RS13285

154. Lysophospholipase L2 (2-acylglycerophosphoglycerol, n-C12:0) (LPLIPAL2G120), EC 3.1.1.5
   2-Acyl-sn-glycero-3-phosphoglycerol (n-C12:0) + Water → laurate + Glycerophosphoglycerol + proton  (cytosol)
   Genes: UEK_RS13285 or UEK_RS15740

155. Lysophospholipase L2 (2-acylglycerophosphoglycerol, n-C14:0) (LPLIPAL2G140), EC 3.1.1.5
   2-Acyl-sn-glycero-3-phosphoglycerol (n-C14:0) + Water → Glycerophosphoglycerol + proton + tetradecanoate (n-C14:0)  (cytosol)
   Genes: UEK_RS13285 or UEK_RS15740

156. Lysophospholipase L2 (2-acylglycerophosphoglycerol, n-C14:1) (LPLIPAL2G141), EC 3.1.1.5
   2-Acyl-sn-glycero-3-phosphoglycerol (n-C14:1) + Water → Glycerophosphoglycerol + proton + tetradecenoate (n-C14:1)  (cytosol)
   Genes: UEK_RS13285 or UEK_RS15740

157. Lysophospholipase L2 (2-acylglycerophosphoglycerol, n-C16:0) (LPLIPAL2G160), EC 3.1.1.5
   2-Acyl-sn-glycero-3-phosphoglycerol (n-C16:0) + Water → Glycerophosphoglycerol + proton + Hexadecanoate (n-C16:0)  (cytosol)
   Genes: UEK_RS15740 or UEK_RS13285

158. Lysophospholipase L2 (2-acylglycerophosphoglycerol, n-C16:1) (LPLIPAL2G161), EC 3.1.1.5
   2-Acyl-sn-glycero-3-phosphoglycerol (n-C16:1) + Water → Glycerophosphoglycerol + proton + Hexadecenoate (n-C16:1)  (cytosol)
   Genes: UEK_RS13285 or UEK_RS15740

159. Lysophospholipase L2 (2-acylglycerophosphoglycerol, n-C18:0) (LPLIPAL2G180), EC 3.1.1.5
   2-Acyl-sn-glycero-3-phosphoglycerol (n-C18:0) + Water → Glycerophosphoglycerol + proton + octadecanoate (n-C18:0)  (cytosol)
   Genes: UEK_RS15740 or UEK_RS13285

160. Lysophospholipase L2 (2-acylglycerophosphoglycerol, n-C18:1) (LPLIPAL2G181), EC 3.1.1.5
   2-Acyl-sn-glycero-3-phosphoglycerol (n-C18:1) + Water → Glycerophosphoglycerol + proton + octadecenoate (n-C18:1)  (cytosol)
   Genes: UEK_RS13285 or UEK_RS15740